One subsystem of 155615.5 (emmamglass/Bacterial_Pathogens_GENRE_Database), a genome-scale metabolic model of Fusobacterium nucleatum: 25 reactions and 25 genes.
The model file names no subsystems; reactions are grouped by the subsystem or pathway that their identifiers have in BiGG, VMH, KEGG or MetaCyc, so a group may be only a fragment of its pathway.
Gene identifiers with a prefix, such as fnc:HMPREF0946_00388, appear to be sequence matches in KEGG and can belong to other species.

reaction | equation | compartment | EC | gene rule | PMID
Protein-N(pai)-phosphohistidine:sugar N(pai)-phosphotransferase | Protein N-pros-phosphohistidine + ALPHA-D-GLUCOSE <=> Protein histidine + 6-O-phosphonato-alpha-D-glucopyranose | cytosol | 2.7.1.69 | fnc:HMPREF0946_00388 | -
Protein-N(pai)-phosphohistidine:sugar N(pai)-phosphotransferase | Salicin + Protein N-pros-phosphohistidine <=> Salicin-6P + Protein histidine | cytosol | 2.7.1.69 | fnc:HMPREF0946_00388 | -
Protein-N(pai)-phosphohistidine:sugar N(pai)-phosphotransferase | Ursin + Protein N-pros-phosphohistidine <=> Arbutin-6P + Protein histidine | cytosol | 2.7.1.69 | fnc:HMPREF0946_00388 | -
ATP:alpha-D-glucose 6-phosphotransferase | ATP + ALPHA-D-GLUCOSE <=> ADP + H+ + 6-O-phosphonato-alpha-D-glucopyranose | cytosol | 2.7.1.1, 2.7.1.2 | bpw:WESB_1395 or myl:C3E77_01360 or fmo:C4N19_01680 or fnc:HMPREF0946_00610 | -
RXN-6182 | 6-O-phosphonato-alpha-D-glucopyranose <=> 6-O-phosphonato-beta-D-fructofuranose | cytosol | 5.3.1.9 | fnc:HMPREF0946_01935 | -
6-phosphofructokinase | ATP + 6-O-phosphonato-beta-D-fructofuranose <=> ADP + H+ + 1,6-di-O-phosphonato-beta-D-fructofuranose | cytosol | 2.7.1.11 | fnc:HMPREF0946_01975 | -
1,6-Diphosphofructose aldolase | 1,6-di-O-phosphonato-beta-D-fructofuranose <=> Glycerone-phosphate + Glyceraldehyde3-phosphate | cytosol | 4.1.2.13 | fus:HMPREF0409_01181 | -
Triosephosphate Isomerase | Glyceraldehyde3-phosphate <=> Glycerone-phosphate | cytosol | 5.3.1.1 | fnc:HMPREF0946_02011 | -
3-phosphoglyceraldehyde dehydrogenase | NAD + Phosphate + Glyceraldehyde3-phosphate <=> NADH + H+ + 1,3-Bisphospho-D-glycerate | cytosol | 1.2.1.12, 1.2.1.59 | fnt:HMPREF0405_00606 | -
3-PGK | 3-Phosphoglycerate + ATP <=> 1,3-Bisphospho-D-glycerate + ADP | cytosol | 2.7.2.3 | fnc:HMPREF0946_00631 | -
D-fructose 1,6-diphosphatase | H2O + 1,6-di-O-phosphonato-beta-D-fructofuranose <=> Phosphate + 6-O-phosphonato-beta-D-fructofuranose | cytosol | 3.1.3.11 | fnc:HMPREF0946_00279 or fnt:HMPREF0405_00632 | -
Aldose 1-epimerase | D-Glucose <=> beta-D-Glucose | cytosol | 5.1.3.3 | fnc:HMPREF0946_01302 | -
Glucokinase | beta-D-Glucose + ATP <=> beta-D-Glucose 6-phosphate + ADP + H+ | cytosol | 2.7.1.1, 2.7.1.2 | bpw:WESB_1395 or myl:C3E77_01360 or fmo:C4N19_01680 or fnc:HMPREF0946_00610 | -
Glucose-6-Phosphate Isomerase | D-glucose-6-phosphate <=> beta-D-Glucose 6-phosphate | cytosol | 5.1.3.15, 5.3.1.9 | fnc:HMPREF0946_01935 | -
Glucose-6-Phosphate Isomerase | beta-D-Glucose 6-phosphate <=> D-fructose-6-phosphate | cytosol | 5.3.1.9 | fnc:HMPREF0946_01935 | -
(S)-Lactate:NAD+ oxidoreductase | L-Lactate + NAD <=> NADH + Pyruvate + H+ | cytosol | 1.1.1.27 | fnc:HMPREF0946_00615 | -
pyruvate synthase | 2 Oxidizedferredoxin + CoA + Pyruvate <=> 2 Reducedferredoxin + CO2 + Acetyl-CoA + H+ | cytosol | 1.2.7.-, 1.2.7.1 | fnt:HMPREF0405_01951 or fnc:HMPREF0946_00616 | -
ATP:pyruvate 2-O-phosphotransferase | ADP + Phosphoenolpyruvate + H+ <=> ATP + Pyruvate | cytosol | 2.7.1.40 | fnc:HMPREF0946_02061 | -
Phosphoglucomutase | Glucose-1-phosphate <=> D-glucose-6-phosphate | cytosol | 5.4.2.2, 5.4.2.5 | fnc:HMPREF0946_00100 or scou:SCORR_v1c07590 | -
2-Phospho-D-glycerate 2,3-phosphomutase | 3-Phosphoglycerate <=> 2-Phospho-D-glycerate | cytosol | 5.4.2.1, 5.4.2.11, 5.4.2.12 | fnc:HMPREF0946_00215 | -
14-3-2-protein | 2-Phospho-D-glycerate <=> H2O + Phosphoenolpyruvate | cytosol | 4.2.1.11 | fnc:HMPREF0946_02060 | -
ATP:oxaloacetate carboxy-lyase (transphosphorylating) | ATP + Oxaloacetate <=> ADP + CO2 + Phosphoenolpyruvate | cytosol | 4.1.1.49 | fnt:HMPREF0405_00672 | -
Gtp:Oxaloacetate Carboxy-Lyase (Adding Gtp;Phosphoenolpyruvate-Forming) | Oxaloacetate + GTP <=> CO2 + GDP + Phosphoenolpyruvate | cytosol | 4.1.1.32 | tbm:BK010_04020 | -
Aldehyde Dehydrogenase, Putative (Aldh) | H2O + NAD + Acetaldehyde <=> NADH + Acetate + 2 H+ | cytosol | 1.2.1.3, 1.2.1.5 | fnt:HMPREF0405_01251 | -
Itp:Oxaloacetate Carboxy-Lyase (Adding Itp; Phosphoenolpyruvate-Forming) | Oxaloacetate + ITP => CO2 + Phosphoenolpyruvate + IDP | cytosol | 4.1.1.32 | tbm:BK010_04020 | -

Subsystem: Glycolysis / Gluconeogenesis